One subsystem of salmonella (danielhyduke/cobrapy), a genome-scale metabolic model of Salmonella enterica subsp. enterica serovar Typhimurium str. LT2: 38 reactions and 28 genes.

1. murein D D endopeptidase murein3px4p  periplasm
   two-disacharide-linked-murein-units-tripeptide-crosslinked-tetrapeptide-A2pm-D-ala--middle-of-chain + H2O → two-linked-disacharide-tetrapeptide-and-tripeptide-murein-units-uncrosslinked-middle-of-chain  (periplasm)
   Genes: dacB or mepA or pbpG

2. murein lytic transglycosylase murein4p3p  periplasm
   two-linked-disacharide-tetrapeptide-and-tripeptide-murein-units-uncrosslinked-middle-of-chain → N-Acetyl-D-glucosamine-anhydrous-N-Acetylmuramyl-tetrapeptide + N-Acetyl-D-glucosamine-anhydrous-N-Acetylmuramyl-tripeptide  (periplasm)
   Genes: slt or mltA or mltB or emtA or mltC

3. N Acetyl D glucosamine anhydrous N Acetylmuramyl tripeptide amidase periplasm
   N-Acetyl-D-glucosamine-anhydrous-N-Acetylmuramyl-tripeptide + H2O → L-alanine-D-glutamate-meso-2-6-diaminoheptanedioate + N-Acetyl-D-glucosamine-anhydrous-N-Acetylmuramic-acid  (periplasm)
   Genes: amiB or amiA or amiC

4. tripeptide LalaDgluMdap transport via ABC system periplasm
   L-alanine-D-glutamate-meso-2-6-diaminoheptanedioate [periplasm] + ATP [cytoplasm] + H2O [cytoplasm] → Phosphate [cytoplasm] + L-alanine-D-glutamate-meso-2-6-diaminoheptanedioate [cytoplasm] + ADP [cytoplasm] + H [cytoplasm]
   Genes: mppA and oppB and oppC and oppD and oppF

5. L alanyl gamma D glutamyl meso diaminopimelate hydrolase
   L-alanine-D-glutamate-meso-2-6-diaminoheptanedioate + H2O → L-alanine-D-glutamate + meso-2-6-Diaminoheptanedioate  (cytoplasm)
   Genes: ycjI

6. L alanyl gamma glutamate epimerase, EC 5.1.1.20
   L-alanine-D-glutamate ⇌ L-alanine-L-glutamate  (cytoplasm)
   Genes: ycjG

7. L alanyl gamma L glutamate peptidase, EC 3.4.13.18
   H2O + L-alanine-L-glutamate → L-Alanine + L-Glutamate  (cytoplasm)
   Genes: pepD

8. UDP N acetylmuramateL alanyl gamma D glutamyl meso diaminopimelate ligase
   UDP-N-acetylmuramate + ATP + L-alanine-D-glutamate-meso-2-6-diaminoheptanedioate → ADP + H + UDP-N-acetylmuramoyl-L-alanyl-D-gamma-glutamyl-meso-2-6-diaminopimelate + Phosphate  (cytoplasm)
   Genes: mpl

9. GlcNAc anhMurNAc transport in via proton symport periplasm
   H [periplasm] + N-Acetyl-D-glucosamine-anhydrous-N-Acetylmuramic-acid [periplasm] → N-Acetyl-D-glucosamine-anhydrous-N-Acetylmuramic-acid [cytoplasm] + H [cytoplasm]
   Genes: ampG

10. N Acetyl D glucosamine anhydrous N Acetylmuramyl beta 1 4 N acetylglucosaminidase
   N-Acetyl-D-glucosamine-anhydrous-N-Acetylmuramic-acid + H2O → N-Acetyl-D-glucosamine + 1-6-anhydrous-N-Acetylmuramate  (cytoplasm)
   Genes: nagZ

11. N acetylglucosamine kinase, EC 2.7.1.59
   ATP + N-Acetyl-D-glucosamine → N-Acetyl-D-glucosamine-6-phosphate + H + ADP  (cytoplasm)
   Genes: ycfX

12. 1 6 anhydrous N Acetylmuramate kinase
   ATP + H2O + 1-6-anhydrous-N-Acetylmuramate → N-acetylmuramate-6-phosphate + H + ADP  (cytoplasm)
   Genes: ydhH

13. GlcNAc anhMurNAc tripeptide transport in via proton symport periplasm
   N-Acetyl-D-glucosamine-anhydrous-N-Acetylmuramyl-tripeptide [periplasm] + H [periplasm] → N-Acetyl-D-glucosamine-anhydrous-N-Acetylmuramyl-tripeptide [cytoplasm] + H [cytoplasm]
   Genes: ampG

14. N Acetyl D glucosamine anhydrous N Acetylmuramyl tripeptide amidase
   H2O + N-Acetyl-D-glucosamine-anhydrous-N-Acetylmuramyl-tripeptide → N-Acetyl-D-glucosamine-anhydrous-N-Acetylmuramic-acid + L-alanine-D-glutamate-meso-2-6-diaminoheptanedioate  (cytoplasm)
   Genes: ampD

15. N Acetyl D glucosamine anhydrous N Acetylmuramyl tripeptide beta 1 4 N acetylglucosaminidase
   H2O + N-Acetyl-D-glucosamine-anhydrous-N-Acetylmuramyl-tripeptide → N-Acetyl-D-glucosamine + 1-6-anhydrous-N-Acetylmuramyl-tripeptide  (cytoplasm)
   Genes: nagZ

16. anhydrous N Acetylmuramyl tripeptide amidase
   H2O + 1-6-anhydrous-N-Acetylmuramyl-tripeptide → 1-6-anhydrous-N-Acetylmuramate + L-alanine-D-glutamate-meso-2-6-diaminoheptanedioate  (cytoplasm)
   Genes: ampD

17. N Acetyl D glucosamine anhydrous N Acetylmuramyl tetrapeptide amidase periplasm
   N-Acetyl-D-glucosamine-anhydrous-N-Acetylmuramyl-tetrapeptide + H2O → L-alanine-D-glutamate-meso-2-6-diaminoheptanedioate-D-alanine + N-Acetyl-D-glucosamine-anhydrous-N-Acetylmuramic-acid  (periplasm)
   Genes: amiC or amiB or amiA

18. tetrapeptide L D carboxypeptidase periplasm
   H2O + L-alanine-D-glutamate-meso-2-6-diaminoheptanedioate-D-alanine → D-Alanine + L-alanine-D-glutamate-meso-2-6-diaminoheptanedioate  (periplasm)

19. tetrapeptide LalaDgluMdapDala transport via ABC system periplasm
   ATP [cytoplasm] + L-alanine-D-glutamate-meso-2-6-diaminoheptanedioate-D-alanine [periplasm] + H2O [cytoplasm] → ADP [cytoplasm] + Phosphate [cytoplasm] + L-alanine-D-glutamate-meso-2-6-diaminoheptanedioate-D-alanine [cytoplasm] + H [cytoplasm]
   Genes: oppA and oppB and oppC and oppD and oppF

20. tetrapeptide L D carboxypeptidase
   L-alanine-D-glutamate-meso-2-6-diaminoheptanedioate-D-alanine + H2O → D-Alanine + L-alanine-D-glutamate-meso-2-6-diaminoheptanedioate  (cytoplasm)
   Genes: ycgQ

21. UDP N acetylmuramateL alanyl gamma D glutamyl meso diaminopimelate D alanine ligase
   ATP + UDP-N-acetylmuramate + L-alanine-D-glutamate-meso-2-6-diaminoheptanedioate-D-alanine → UDP-N-acetylmuramoyl-L-alanyl-D-gamma-glutamyl-meso-2-6-diaminopimelate-D-alanine + H + ADP + Phosphate  (cytoplasm)
   Genes: mpl

22. UDP N acetylmuramoyl L alanyl D gamma glutamyl meso 2 6 diaminopimelate D alanine L D carboxypeptidase
   UDP-N-acetylmuramoyl-L-alanyl-D-gamma-glutamyl-meso-2-6-diaminopimelate-D-alanine + H2O → UDP-N-acetylmuramoyl-L-alanyl-D-gamma-glutamyl-meso-2-6-diaminopimelate + D-Alanine  (cytoplasm)
   Genes: ycgQ

23. N Acetyl D glucosamine anhydrous N Acetylmuramyl tetrapeptide L D carboxypeptidase periplasmic
   H2O + N-Acetyl-D-glucosamine-anhydrous-N-Acetylmuramyl-tetrapeptide → D-Alanine + N-Acetyl-D-glucosamine-anhydrous-N-Acetylmuramyl-tripeptide  (periplasm)

24. GlcNAc anhMurNAc tetrapeptide transport in via proton symport periplasm
   N-Acetyl-D-glucosamine-anhydrous-N-Acetylmuramyl-tetrapeptide [periplasm] + H [periplasm] → N-Acetyl-D-glucosamine-anhydrous-N-Acetylmuramyl-tetrapeptide [cytoplasm] + H [cytoplasm]
   Genes: ampG

25. N Acetyl D glucosamine anhydrous N Acetylmuramyl tetrapeptide amidase
   H2O + N-Acetyl-D-glucosamine-anhydrous-N-Acetylmuramyl-tetrapeptide → N-Acetyl-D-glucosamine-anhydrous-N-Acetylmuramic-acid + L-alanine-D-glutamate-meso-2-6-diaminoheptanedioate-D-alanine  (cytoplasm)
   Genes: ampD

26. N Acetyl D glucosamine anhydrous N Acetylmuramyl tetrapeptide L D carboxypeptidase
   N-Acetyl-D-glucosamine-anhydrous-N-Acetylmuramyl-tetrapeptide + H2O → D-Alanine + N-Acetyl-D-glucosamine-anhydrous-N-Acetylmuramyl-tripeptide  (cytoplasm)
   Genes: ycgQ

27. N Acetyl D glucosamine anhydrous N Acetylmuramyl tetrapeptide beta 1 4 N acetylglucosaminidase
   N-Acetyl-D-glucosamine-anhydrous-N-Acetylmuramyl-tetrapeptide + H2O → N-Acetyl-D-glucosamine + 1-6-anhydrous-N-Acetylmuramyl-tetrapeptide  (cytoplasm)
   Genes: nagZ

28. anhydrous N Acetylmuramyl tetrapeptide amidase
   1-6-anhydrous-N-Acetylmuramyl-tetrapeptide + H2O → 1-6-anhydrous-N-Acetylmuramate + L-alanine-D-glutamate-meso-2-6-diaminoheptanedioate-D-alanine  (cytoplasm)
   Genes: ampD

29. anhydrous N Acetylmuramyl tetrapeptide L D carboxypeptidase
   1-6-anhydrous-N-Acetylmuramyl-tetrapeptide + H2O → D-Alanine + 1-6-anhydrous-N-Acetylmuramyl-tripeptide  (cytoplasm)
   Genes: ycgQ

30. murein D D endopeptidase murein5px4p  periplasm
   two-disacharide-linked-murein-units-pentapeptide-crosslinked-tetrapeptide-A2pm-D-ala--middle-of-chain + H2O → two-linked-disacharide-pentapeptide-and-tetrapeptide-murein-units-uncrosslinked-middle-of-chain  (periplasm)
   Genes: dacB or mepA or pbpG

31. murein D D endopeptidase murein4px4px4p  periplasm
   H2O + three-disacharide-linked-murein-units-tetrapeptide-crosslinked-tetrapeptide-A2pm-D-ala--tetrapeptide-corsslinked-tetrapeptide-A2pm-D-ala--middle-of-chain → three-disacharide-linked-murein-units-tetrapeptide-crosslinked-tetrapeptide-A2pm-D-ala--one-uncrosslinked-tetrapaptide--middle-of-chain  (periplasm)
   Genes: dacB or mepA or pbpG

32. murein lytic transglycosylase murein4px4p4p  periplasm
   three-disacharide-linked-murein-units-tetrapeptide-crosslinked-tetrapeptide-A2pm-D-ala--one-uncrosslinked-tetrapaptide--middle-of-chain → two-disacharide-linked-murein-units-tetrapeptide-corsslinked-tetrapeptide-A2pm-D-ala--middle-of-chain + N-Acetyl-D-glucosamine-anhydrous-N-Acetylmuramyl-tetrapeptide  (periplasm)
   Genes: slt or mltA or mltB or emtA or mltC

33. murein D D endopeptidase murein4px4p  periplasm
   two-disacharide-linked-murein-units-tetrapeptide-corsslinked-tetrapeptide-A2pm-D-ala--middle-of-chain + H2O → two-linked-disacharide-tetrapeptide-murein-units-uncrosslinked-middle-of-chain  (periplasm)
   Genes: dacB or mepA or pbpG

34. murein lytic transglycosylase murein4p4p  periplasm
   two-linked-disacharide-tetrapeptide-murein-units-uncrosslinked-middle-of-chain → 2 N-Acetyl-D-glucosamine-anhydrous-N-Acetylmuramyl-tetrapeptide  (periplasm)
   Genes: slt or mltA or mltB or emtA or mltC

35. murein L D endopeptidase murein3px3p  periplasm
   two-disacharide-linked-murein-units-tripeptide-crosslinked-tripeptide-A2pm-A2pm--middle-of-chain + H2O → two-linked-disacharide-tripeptide-murein-units-uncrosslinked-middle-of-chain  (periplasm)

36. murein lytic transglycosylase murein3p3p  periplasm
   two-linked-disacharide-tripeptide-murein-units-uncrosslinked-middle-of-chain → 2 N-Acetyl-D-glucosamine-anhydrous-N-Acetylmuramyl-tripeptide  (periplasm)
   Genes: slt or mltA or mltB or emtA or mltC

37. murein L D endopeptidase murein5px3p  periplasm
   H2O + two-disacharide-linked-murein-units-pentapeptide-corsslinked-tripeptide-A2pm-A2pm--middle-of-chain → two-linked-disacharide-pentapeptide-and-tripeptide-murein-units-uncrosslinked-middle-of-chain  (periplasm)

38. D alanine D alanine dipeptidase, EC 3.4.13.22
   D-Alanyl-D-alanine + H2O → 2 D-Alanine  (periplasm)
   Genes: pdgL

Subsystem: Murein Recycling